iCN718 strain model 470.774: Fructose and mannose metabolism
Organism: Acinetobacter baumannii strain 470.774
6 reactions and 16 genes.

1. Fructose-1-phosphate kinase (FRUK), EC 2.7.1.56
   ATP C10H12N5O13P3 + D-Fructose 1-phosphate => ADP C10H12N5O10P2 + D-Fructose 1,6-bisphosphate + H+  (cytosol)
   Genes: ABAYE1613

2. D Fructose 1 phosphate D glyceraldehyde 3 phosphate lyase (FBA2), EC 4.1.2.13
   D-Fructose 1-phosphate => Dihydroxyacetone phosphate + D-Glyceraldehyde  (cytosol)
   Genes: ABAYE2088

3. L-fuculose 1-phosphate aldolase (FCLPA), EC 4.1.2.17
   L-Fuculose 1-phosphate <=> Dihydroxyacetone phosphate + L-Lactaldehyde  (cytosol)
   Genes: ABAYE3670

4. Phosphomannomutase (PMANM), EC 5.4.2.8
   D-Mannose 1-phosphate <=> D-Mannose 6-phosphate  (cytosol)
   Genes: ABAYE2928 or ABAYE3800

5. Mannose-6-phosphate isomerase (MAN6PI), EC 5.3.1.8
   D-Mannose 6-phosphate <=> D-Fructose 6-phosphate  (cytosol)

6. L-sorbosone dehydrogenase (SBDH)
   NADP+ + D-Sorbitol 6-phosphate <=> H+ + NADPH + Sorbose 1-phosphate  (cytosol)
   Genes: ABAYE0043 or ABAYE0109 or ABAYE0479 or ABAYE1356 or ABAYE2589 or ABAYE2607 or ABAYE2613 or ABAYE2618 or ABAYE2845 or ABAYE3187 or ABAYE3378